KBase model GCF_000265405.1: Riboflavin metabolism
Organism: Belliella baltica DSM 15883
9 reactions and 5 genes.
The model file names no subsystems; reactions are grouped by the subsystem or pathway that their identifiers have in BiGG, VMH, KEGG or MetaCyc, so a group may be only a fragment of its pathway.

reaction | equation | compartment | EC | gene rule | PMID
D-ribulose 5-phosphate formate-lyase (L-3,4-dihydroxybutan-2-one 4-phosphate-forming) | D-Ribulose5-phosphate -> Formate + H+ + 3-4-dihydroxy-2-butanone4-phosphate | cytosol | 4.1.99.12 | BELBA_RS16395 | -
5-amino-6-(D-ribitylamino)uracil butanedionetransferase | 4--1-D-Ribitylamino-5-aminouracil + 3-4-dihydroxy-2-butanone4-phosphate <-> 2 H2O + Phosphate + H+ + 6-7-Dimethyl-8--1-D-ribityllumazine | cytosol | 2.5.1.78 | BELBA_RS05665 | -
6,7-Dimethyl-8-(1-D-ribityl)lumazine:6,7-dimethyl-8-(1-D-ribityl)lumazine 2,3-butanediyltransferase | H+ + 2 6-7-Dimethyl-8--1-D-ribityllumazine -> Riboflavin + 4--1-D-Ribitylamino-5-aminouracil | cytosol | 2.5.1.9 | BELBA_RS12965 | -
ATP:riboflavin 5'-phosphotransferase | ATP + Riboflavin <-> ADP + FMN + H+ | cytosol | 2.7.1.26 | BELBA_RS17455 | -
ATP:FMN adenylyltransferase | ATP + FMN -> PPi + FAD | cytosol | 2.7.7.2 | BELBA_RS17455 | -
GTP 7,8-8,9-dihydrolase (diphosphate-forming) | 3 H2O + GTP -> PPi + Formate + 3 H+ + 2,5-Diamino-6-(5'-phosphoribosylamino)-4-pyrimidineone | cytosol | 3.5.4.25 | BELBA_RS16395 | -
2,5-Diamino-6-hydroxy-4-(5-phosphoribosylamino)-pyrimidine 2-aminohydrolase | H2O + H+ + 2,5-Diamino-6-(5'-phosphoribosylamino)-4-pyrimidineone -> NH3 + 5-Amino-6--5-phosphoribosylaminouracil | cytosol | 3.5.4.26 | BELBA_RS03080 | -
5-amino-6-(5-phosphoribitylamino)uracil:NADP+ 1'-oxidoreductase | NADP + 5-Amino-6--5-phosphoribitylaminouracil <-> NADPH + H+ + 5-Amino-6--5-phosphoribosylaminouracil | cytosol | 1.1.1.193 | BELBA_RS03080 | -
pyrimidine phosphatase | H2O + 5-Amino-6--5-phosphoribitylaminouracil -> Phosphate + 4--1-D-Ribitylamino-5-aminouracil | cytosol | 3.1.3.-, 3.1.3.104 | - | -